# Metabolic pathways - Janthinobacterium rivuli (part 9 of 9)
KEGG pathway jri01100
Organism: Janthinobacterium rivuli (Prokaryotes > Bacteria > Betaproteobacteria > Janthinobacterium)
Derived from the reference map by orthology, which does not show that the pathway is active here.

## Other genes on the map
  P9875_18420: PBP1A family penicillin-binding protein [K05366; EC 2.4.99.28, 3.4.16.4]
  P9875_27515: PBP1A family penicillin-binding protein [K05366; EC 2.4.99.28, 3.4.16.4]
  pbpC (P9875_10190): penicillin-binding protein 1C [K05367; EC 2.4.99.28]
  mrdA (P9875_04775): penicillin-binding protein 2 [K05515; EC 3.4.16.4]
  P9875_28620: D-alanyl-D-alanine carboxypeptidase [K07258; EC 3.4.16.4]
  dacB (P9875_00830): D-alanyl-D-alanine carboxypeptidase/D-alanyl-D-alanine-endopeptidase [K07259; EC 3.4.16.4, 3.4.21.-]
  P9875_16980: cytochrome c family protein [K08738]
  P9875_24605: c-type cytochrome [K08738]
  P9875_26855: cache domain-containing protein [K08738]
  P9875_18870: alpha-glucosidase [K15922; EC 3.2.1.199]
  P9875_12055: SCP2 sterol-binding domain-containing protein [K24843]
  P9875_13100: AGE family epimerase/isomerase [K29027; EC 5.3.1.7]

## Modules complete in this genome
  Valine/isoleucine biosynthesis, pyruvate => valine / 2-oxobutanoate => isoleucine (M00019)
  Serine biosynthesis, glycerate-3P => serine (M00020)
  Cysteine biosynthesis, serine => cysteine (M00021)
  Shikimate pathway, phosphoenolpyruvate + erythrose-4P => chorismate (M00022)
  Tryptophan biosynthesis, chorismate => tryptophan (M00023)
  Phenylalanine biosynthesis, chorismate => phenylpyruvate => phenylalanine (M00024)
  Tyrosine biosynthesis, chorismate => HPP => tyrosine (M00025)
  Riboflavin biosynthesis, plants and bacteria, GTP => riboflavin/FMN/FAD (M00125)
  Tetrahydrofolate biosynthesis, GTP => THF (M00126)
  Histidine biosynthesis, PRPP => histidine (M00026)
  Methionine degradation (M00035)
  Pyrimidine degradation, uracil => beta-alanine, thymine => 3-aminoisobutanoate (M00046)
  De novo purine biosynthesis, PRPP + glutamine => IMP (M00048)
  Adenine ribonucleotide biosynthesis, IMP => ADP,ATP (M00049)
  Guanine ribonucleotide biosynthesis, IMP => GDP,GTP (M00050)
  Pyrimidine ribonucleotide biosynthesis, UMP => UDP/UTP,CDP/CTP (M00052)
  Cytochrome c oxidase, cbb3-type (M00156)
  Deoxyribonucleotide biosynthesis, ADP/GDP/CDP/UDP => dATP/dGTP/dCTP/dUTP (M00053)
  beta-Oxidation, acyl-CoA synthesis (M00086)
  CMP-KDO biosynthesis, ribulose-5P => CMP-KDO (M00063)
  Cytochrome bd ubiquinol oxidase (M00153)
  Cysteine biosynthesis, homocysteine + serine => cysteine (M00338)
  Tyrosine degradation, tyrosine => homogentisate (M00044)
  Histidine degradation, histidine => N-formiminoglutamate => glutamate (M00045)
  NADH:quinone oxidoreductase, prokaryotes (M00144)
  Succinate dehydrogenase, prokaryotes (M00149)
  Citrate cycle, first carbon oxidation, oxaloacetate => 2-oxoglutarate (M00010)
  Citrate cycle, second carbon oxidation, 2-oxoglutarate => oxaloacetate (M00011)
  Glyoxylate cycle (M00012)
  Glycolysis, core module involving three-carbon compounds (M00002)
  Gluconeogenesis, oxaloacetate => fructose-6P (M00003)
  PRPP biosynthesis, ribose-5P => PRPP (M00005)
  Glycolysis (Embden-Meyerhof pathway), glucose => pyruvate (M00001)
  NAD biosynthesis, aspartate => quinolinate => NAD (M00115)
  Ubiquinone biosynthesis, prokaryotes, chorismate (+ polyprenyl-PP) => ubiquinol (M00117)
  Glutathione biosynthesis, glutamate => glutathione (M00118)
  Pentose phosphate pathway, non-oxidative phase, fructose-6P => ribose-5P (M00007)
  Citrate cycle (TCA cycle, Krebs cycle) (M00009)
  Proline biosynthesis, glutamate => proline (M00015)
  Lysine biosynthesis, succinyl-DAP pathway, aspartate => lysine (M00016)
  Threonine biosynthesis, aspartate => homoserine => threonine (M00018)
  Coenzyme A biosynthesis, pantothenate => CoA (M00120)
  Heme biosynthesis, plants and bacteria, glutamate => heme (M00121)
  Cobalamin biosynthesis, cobyrinate a,c-diamide => cobalamin (M00122)
  Biotin biosynthesis, pimeloyl-ACP/CoA => biotin (M00123)
  Cytochrome bc1 complex respiratory unit (M00151)
  Cytochrome c oxidase, prokaryotes (M00155)
  UDP-Glc biosynthesis, Glc => UDP-Glc (M00549)
  Glycine cleavage system (M00621)
  Galactose degradation, Leloir pathway, galactose => alpha-D-glucose-1P (M00632)
  Cytochrome o ubiquinol oxidase (M00417)
  Assimilatory nitrate reduction, nitrate => ammonia (M00531)
  UDP-Gal biosynthesis, Gal => UDP-Gal (M00554)
  Dissimilatory nitrate reduction, nitrate => ammonia (M00530)
  Isoleucine biosynthesis, threonine => 2-oxobutanoate => isoleucine (M00570)
  F-type ATPase, prokaryotes and chloroplasts (M00157)
  Phosphate acetyltransferase-acetate kinase pathway, acetyl-CoA => acetate (M00579)
  Leucine biosynthesis, 2-oxoisovalerate => 2-oxoisocaproate (M00432)
  Fatty acid biosynthesis, initiation (M00082)
  Fatty acid biosynthesis, elongation (M00083)
  CAM (Crassulacean acid metabolism), dark (M00168)
  Pyruvate oxidation, pyruvate => acetyl-CoA (M00307)
  Phosphatidylethanolamine (PE) biosynthesis, PA => PS => PE (M00093)
  Arginine biosynthesis, ornithine => arginine (M00844)
  dTDP-L-Rha biosynthesis, Glc-1P => dTDP-L-Rha (M00793)
  Arginine succinyltransferase pathway, arginine => glutamate (M00879)
  Lipoic acid biosynthesis, plants and bacteria, octanoyl-ACP => dihydrolipoyl-E2/H (M00881)
  Molybdenum cofactor biosynthesis, GTP => molybdenum cofactor (M00880)
  Pyrimidine deoxyribonucleotide biosynthesis, UDP => dTTP (M00938)
  Proline degradation, proline => glutamate (M00970)
  Guanine ribonucleotide degradation, GMP => Urate (M00959)
  UDP-GlcNAc biosynthesis, prokaryotes, Fru-6P => UDP-GlcNAc (M00909)
  Adenine ribonucleotide degradation, AMP => Urate (M00958)
  Ubiquinone biosynthesis, O2-independent, prokaryotes, chorismate (+ polyprenyl-PP) => ubiquinol (M00989)
  UDP-MurNAc biosynthesis, Fru-6P => UDP-MurNAc (M00995)
  UDP-GalNAcA biosynthesis, UDP-GlcNAc => UDP-GalNAcA (M01036)
  PreQ1 biosynthesis, GTP => 7-Aminomethyl-7-deazaguanine (M00988)
  UDP-QuiNAc biosynthesis, UDP-GlcNAc => UDP-QuiNAc (M01009)
  UDP-ManNAcA biosynthesis, UDP-GlcNAc => UDP-ManNAcA (M01014)
  UDP-MurNAc biosynthesis, anhMurNAc => UDP-MurNAc (M00996)
  Methylcitrate cycle (M00982)
  GDP-Man biosynthesis, Fru-6P => GDP-Man (M01000)

## Related pathways
  Glycolysis / Gluconeogenesis; Citrate cycle (TCA cycle); Pentose phosphate pathway; Pentose and glucuronate interconversions; Fructose and mannose metabolism; Galactose metabolism; Ascorbate and aldarate metabolism; Fatty acid biosynthesis; Fatty acid degradation; Ubiquinone and other terpenoid-quinone biosynthesis; Oxidative phosphorylation; Arginine biosynthesis; Purine metabolism; Pyrimidine metabolism; Alanine, aspartate and glutamate metabolism; Glycine, serine and threonine metabolism; Monobactam biosynthesis; Cysteine and methionine metabolism; Valine, leucine and isoleucine degradation; Valine, leucine and isoleucine biosynthesis; Lysine biosynthesis; Lysine degradation; Arginine and proline metabolism; Carbapenem biosynthesis; Histidine metabolism; Tyrosine metabolism; Phenylalanine metabolism; Chlorocyclohexane and chlorobenzene degradation; Benzoate degradation; Fluorobenzoate degradation; Tryptophan metabolism; Phenylalanine, tyrosine and tryptophan biosynthesis; Novobiocin biosynthesis; Staurosporine biosynthesis; beta-Alanine metabolism; Taurine and hypotaurine metabolism; Selenocompound metabolism; Cyanoamino acid metabolism; D-Amino acid metabolism; Glutathione metabolism; Starch and sucrose metabolism; Amino sugar and nucleotide sugar metabolism; Streptomycin biosynthesis; Polyketide sugar unit biosynthesis; Acarbose and validamycin biosynthesis; Lipopolysaccharide biosynthesis; O-Antigen nucleotide sugar biosynthesis; Exopolysaccharide biosynthesis; Peptidoglycan biosynthesis; Teichoic acid biosynthesis; Glycerolipid metabolism; Inositol phosphate metabolism; Glycerophospholipid metabolism; Ether lipid metabolism; Arachidonic acid metabolism; Linoleic acid metabolism; alpha-Linolenic acid metabolism; Pyruvate metabolism; Toluene degradation; Chloroalkane and chloroalkene degradation; Naphthalene degradation; Aminobenzoate degradation; Glyoxylate and dicarboxylate metabolism; Nitrotoluene degradation; Propanoate metabolism; Styrene degradation; Butanoate metabolism; C5-Branched dibasic acid metabolism; One carbon pool by folate; Methane metabolism; Carbon fixation by Calvin cycle; Other carbon fixation pathways; Thiamine metabolism; Riboflavin metabolism; Vitamin B6 metabolism; Nicotinate and nicotinamide metabolism; Pantothenate and CoA biosynthesis; Biotin metabolism; Lipoic acid metabolism; Folate biosynthesis; Porphyrin metabolism; Terpenoid backbone biosynthesis; Carotenoid biosynthesis; Pinene, camphor and geraniol degradation; Nitrogen metabolism; Sulfur metabolism; Degradation of flavonoids; Biosynthesis of various plant secondary metabolites; Biosynthesis of unsaturated fatty acids
